# Pinene, camphor and geraniol degradation - Burkholderia mallei 6
KEGG pathway bmae00907
Organism: Burkholderia mallei 6 (Prokaryotes > Bacteria > Betaproteobacteria > Burkholderia)
Derived from the reference map by orthology, which does not show that the pathway is active here.
Class: Metabolism > Metabolism of terpenoids and polyketides

## Reactions
* 7-Methyl-3-oxo-6-octenoyl-CoA => 5-Methylhex-4-enoyl-CoA. 7-Methyl-3-oxo-6-octenoyl-CoA + CoA <=> 5-Methylhex-4-enoyl-CoA + Acetyl-CoA (R08091, EC 2.3.1.16). Catalysed by acetyl-CoA acyltransferase: DM78_1761, DM78_391.
* (2E)-5-Methylhexa-2,4-dienoyl-CoA => 3-Hydroxy-5-methylhex-4-enoyl-CoA. (2E)-5-Methylhexa-2,4-dienoyl-CoA + H2O <=> 3-Hydroxy-5-methylhex-4-enoyl-CoA (R08093, EC 4.2.1.17). Catalysed by enoyl-CoA hydratase: DM78_3601; 3-hydroxyacyl-CoA dehydrogenase / enoyl-CoA hydratase / 3-hydroxybutyryl-CoA epimerase: DM78_14.
* 3-Hydroxy-5-methylhex-4-enoyl-CoA => 5-Methyl-3-oxo-4-hexenoyl-CoA. 3-Hydroxy-5-methylhex-4-enoyl-CoA + NAD+ <=> 5-Methyl-3-oxo-4-hexenoyl-CoA + NADH + H+ (R08094, EC 1.1.1.35). Catalysed by 3-hydroxyacyl-CoA dehydrogenase / enoyl-CoA hydratase / 3-hydroxybutyryl-CoA epimerase: DM78_14.
* 5-Methyl-3-oxo-4-hexenoyl-CoA => 3-Methylcrotonyl-CoA. 5-Methyl-3-oxo-4-hexenoyl-CoA + CoA <=> 3-Methylcrotonyl-CoA + Acetyl-CoA (R08095, EC 2.3.1.16). Catalysed by acetyl-CoA acyltransferase: DM78_1761, DM78_391.
* cis-2-Methyl-5-isopropylhexa-2,5-dienoyl-CoA => 3-Hydroxy-2,6-dimethyl-5-methylene-heptanoyl-CoA. cis-2-Methyl-5-isopropylhexa-2,5-dienoyl-CoA + H2O <=> 3-Hydroxy-2,6-dimethyl-5-methylene-heptanoyl-CoA (R06411, EC 4.2.1.17). Catalysed by enoyl-CoA hydratase: DM78_3601; 3-hydroxyacyl-CoA dehydrogenase / enoyl-CoA hydratase / 3-hydroxybutyryl-CoA epimerase: DM78_14.
* trans-2-Methyl-5-isopropylhexa-2,5-dienoyl-CoA => 3-Hydroxy-2,6-dimethyl-5-methylene-heptanoyl-CoA. trans-2-Methyl-5-isopropylhexa-2,5-dienoyl-CoA + H2O <=> 3-Hydroxy-2,6-dimethyl-5-methylene-heptanoyl-CoA (R06412, EC 4.2.1.17). Catalysed by enoyl-CoA hydratase: DM78_3601; 3-hydroxyacyl-CoA dehydrogenase / enoyl-CoA hydratase / 3-hydroxybutyryl-CoA epimerase: DM78_14.
